One subsystem of Path2Models BMID000000141362, a genome-scale metabolic model of Lactobacillus buchneri (strain NRRL B-30929): 1 reaction and 4 genes.
The model assigns no subsystems; reactions are grouped by the KEGG pathway of their KEGG reaction, so a group may be only a fragment of its pathway. Arrows are two-way because the pipeline did not curate directions.

- H(+) + malonyl-CoA(5-) + ADP + phosphate <-> acetyl-CoA(4-) + ATP + bicarbonate in the intracellular. Acetyl-CoA:carbon-dioxide ligase (ADP-forming) (EC 6.4.1.2), encoded by Lbuc_1662 or Lbuc_1663 or Lbuc_1664 or Lbuc_1666.

Genes: Lbuc_1662, Lbuc_1663, Lbuc_1664, Lbuc_1666

Subsystem: Aflatoxin biosynthesis